Thiamine metabolism in Enterocloster clostridioformis
Subsystem of 1531.0 (lanl/friendlyNets), a genome-scale metabolic model of Enterocloster clostridioformis. It holds 8 reactions and 6 genes.
The model file names no subsystems; reactions are grouped by the subsystem or pathway that their identifiers have in BiGG, VMH, KEGG or MetaCyc, so a group may be only a fragment of its pathway.

- Toxopyrimidine + ATP → 4-Amino-5-phosphomethyl-2-methylpyrimidine + ADP + H+ in the cytosol. ATP:4-amino-5-hydroxymethyl-2-methylpyrimidine 5-phosphotransferase (EC 2.7.1.49), encoded by QIX92957.1.
- ATP + H+ + 4-Amino-5-phosphomethyl-2-methylpyrimidine → ADP + 4-Amino-2-methyl-5-diphosphomethylpyrimidine in the cytosol. ATP:4-amino-2-methyl-5-phosphomethylpyrimidine phosphotransferase (EC 2.7.4.7), encoded by QIX92957.1.
- 4-Methyl-5--2-phosphoethyl-thiazole + 4-Amino-2-methyl-5-diphosphomethylpyrimidine → Thiamine phosphate + PPi in the cytosol. 2-methyl-4-amino-5-hydroxymethylpyrimidine-diphosphate:4-methyl-5-(2-phosphoethyl)-thiazole 2-methyl-4-aminopyridine-5-methenyltransferase (EC 2.5.1.3), encoded by QIX92293.1.
- 2-(2-Carboxy-4-methylthiazol-5-yl)ethyl phosphate + 2 H+ + 4-Amino-2-methyl-5-diphosphomethylpyrimidine → CO2 + PPi + Thiamine phosphate in the cytosol. thiamine-phosphate diphosphorylase (EC 2.5.1.3), encoded by QIX92293.1.
- S-Adenosyl-L-methionine + AIR ⇌ CO + Formate + L-Methionine + H+ + 4-Amino-5-phosphomethyl-2-methylpyrimidine + 5'-Deoxyadenosine in the cytosol. thiC (gene name) (EC 4.1.99.17), encoded by QIX90198.1.
- ATP + Thiamin → TPP + AMP + H+ in the cytosol. ATP:thiamine diphosphotransferase (EC 2.7.6.2), encoded by QIX89578.1.
- Pyruvate + H+ + Glyceraldehyde3-phosphate → CO2 + 1-deoxy-D-xylulose5-phosphate in the cytosol. 1-Deoxy-D-xylulose-5-phosphate pyruvate-lyase (carboxylating) (EC 2.2.1.7), encoded by QIX93232.1.
- 4-Methyl-5--2-hydroxyethyl-thiazole + ATP → ADP + H+ + 4-Methyl-5--2-phosphoethyl-thiazole in the cytosol. ATP:4-methyl-5-(2-hydroxyethyl)-thiazole 2-phosphotransferase (EC 2.7.1.50), encoded by QIX92292.1.